Histidine metabolism in Proteus mirabilis ATCC 29906
Subsystem of AGORA 1.03 Proteus mirabilis ATCC 29906, a genome-scale metabolic model of Proteus mirabilis ATCC 29906. It holds 14 reactions and 13 genes.

1. ATP phosphoribosyltransferase (ATPPRT), EC 2.4.2.17
   ATP + 5-Phospho-alpha-D-ribose 1-diphosphate → Diphosphate + 1-(5-Phosphoribosyl)-ATP  (cytosol)
   Genes: 525369.4.peg.1455 or 525369.4.peg.1460

2. phosphoribosyl-ATP pyrophosphatase (PRATPP), EC 3.6.1.31
   H2O + 1-(5-Phosphoribosyl)-ATP → H+ + Diphosphate + 1-(5-Phosphoribosyl)-AMP  (cytosol)
   Genes: (g.2021.peg.269) and (g.2021.peg.269)

3. phosphoribosyl-AMP cyclohydrolase (PRAMPC), EC 3.5.4.19
   H2O + 1-(5-Phosphoribosyl)-AMP → 1-(5-Phosphoribosyl)-5-[(5-phosphoribosylamino)methylideneamino]imidazole-4-carboxamide  (cytosol)
   Genes: (g.2021.peg.269) and (g.2021.peg.269)

4. 1-(5-phosphoribosyl)-5-[(5-phosphoribosylamino)methylideneamino)imidazole-4-carboxamide isomerase (PRMICI), EC 5.3.1.16
   1-(5-Phosphoribosyl)-5-[(5-phosphoribosylamino)methylideneamino]imidazole-4-carboxamide ⇌ 5-[(5-phospho-1-deoxyribulos-1-ylamino)methylideneamino]-1-(5-phosphoribosyl)imidazole-4-carboxamide  (cytosol)
   Genes: g.2021.peg.529

5. Imidazole-glycerol-3-phosphate synthase (IG3PS), EC 2.4.2.-, 4.1.3.-, 4.3.2.
   L-glutamine + 5-[(5-phospho-1-deoxyribulos-1-ylamino)methylideneamino]-1-(5-phosphoribosyl)imidazole-4-carboxamide → 5-Amino-1-(5-Phospho-D-ribosyl)imidazole-4-carboxamide + D-erythro-1-(Imidazol-4-yl)glycerol 3-phosphate + L-glutamate(1-) + H+  (cytosol)
   Genes: 525369.4.peg.1456

6. imidazoleglycerol-phosphate dehydratase (IGPDH), EC 4.2.1.19
   D-erythro-1-(Imidazol-4-yl)glycerol 3-phosphate → H2O + 3-(Imidazol-4-yl)-2-oxopropyl phosphate  (cytosol)
   Genes: 525369.4.peg.1457

7. Histidinol-phosphate aminotransferase (EC 2.6.1.9) (HSTPTr)
   2-Oxoglutarate + L-Histidinol phosphate ⇌ L-glutamate(1-) + 3-(Imidazol-4-yl)-2-oxopropyl phosphate  (cytosol)
   Genes: 525369.4.peg.1458

8. formimidoylglutamase (FGLU), EC 3.5.3.8
   N-Formimidoyl-L-glutamate + H2O + H+ → Formamide + L-glutamate(1-)  (cytosol)
   Genes: g.2021.peg.2817

9. histidinol-phosphatase (HISTP), EC 3.1.3.15
   H2O + L-Histidinol phosphate → L-Histidinol + phosphate  (cytosol)
   Genes: 525369.4.peg.1457

10. histidinol dehydrogenase (HISTD), EC 1.1.1.23
   H2O + L-Histidinol + 2 NAD+ → 3 H+ + L-histidine + 2 NADH  (cytosol)
   Genes: 525369.4.peg.1453 or 525369.4.peg.1459

11. Histidine Decarboxylase (HISDC), EC 4.1.1.22, 4.1.1.28
   H+ + L-histidine → CO2 + histamium  (cytosol)
   Genes: g.2021.peg.2595

12. L-histidinol:NAD+ oxidoreductase (HISTDOX)
   L-Histidinol + NAD+ ⇌ H+ + L-Histidinal + NADH  (cytosol)
   Genes: ((g.2021.peg.186)) or ((g.2021.peg.186))

13. L-histidinal:NAD+ oxidoreductase (HISTLOX)
   H2O + L-Histidinal + NAD+ → 2 H+ + L-histidine + NADH  (cytosol)
   Genes: ((g.2021.peg.186)) or ((g.2021.peg.186))

14. Imidazole Acetaldeyde Dehydrogenase (IMACTD), EC 1.2.1.3
   H2O + imidazole-4-acetaldehyde + NAD+ → 2 H+ + imidazol-4-ylacetate + NADH  (cytosol)
   Genes: g.2021.peg.836

Genes: 525369.4.peg.1455, 525369.4.peg.1460, g.2021.peg.2817, g.2021.peg.2595, 525369.4.peg.1453, 525369.4.peg.1459, g.2021.peg.186, 525369.4.peg.1457, 525369.4.peg.1458, 525369.4.peg.1456, g.2021.peg.836, g.2021.peg.269, g.2021.peg.529